L-tryptophan degradation IV (via indole-3-lactate) in an organism or community that the file does not name
Subsystem of filtered-Reactions.tbl (DriesClose/Validation-PaRMMoSaHN), a genome-scale metabolic model of an organism or community that the file does not name. It holds 9 reactions and 3 genes.

- 2-Oxoglutarate + L-Tryptophan ⇌ L-Glutamate + Indolepyruvate in the cytosol. L-Tryptophan:2-oxoglutarate aminotransferase (EC 2.6.1.1, 2.6.1.57, 2.6.1.27), encoded by HFBJIN_21080 or HFBJIN_22180.
- 2-Oxoglutarate + 5-Hydroxy-L-tryptophan ⇌ L-Glutamate + 5-Hydroxyindolepyruvate in the cytosol. 5-Hydroxy-L-tryptophan:2-oxoglutarate aminotransferase (EC 2.6.1.1, 2.6.1.57, 2.6.1.27), encoded by HFBJIN_21080 or HFBJIN_22180.
- NAD + Indolelactate ⇌ H+ + NADH + Indolepyruvate in the cytosol. Indolelactate:NAD+ oxidoreductase (EC 1.1.1.110, 1.1.1.222), encoded by HFBJIN_08140.
- NAD + PLCT ⇌ H+ + NADH + Phenylpyruvate in the cytosol. Phenyllactate:NAD+ oxidoreductase (EC 1.1.1.110, 1.1.1.222), encoded by HFBJIN_08140.
- NADP + PLCT ⇌ H+ + NADPH + Phenylpyruvate in the cytosol. Phenyllactate:NADP+ oxidoreductase (EC 1.1.1.110, 1.1.1.222), encoded by HFBJIN_08140.
- NAD + HPL ⇌ H+ + NADH + p-hydroxyphenylpyruvate in the cytosol. 4-hydroxyphenyllactate:NAD+ oxidoreductase (EC 1.1.1.110, 1.1.1.222), encoded by HFBJIN_08140.
- NAD + (R)-3-(4-Hydroxyphenyl)lactate ⇌ H+ + NADH + p-hydroxyphenylpyruvate in the cytosol. (R)-3-(4-hydroxyphenyl)lactate:NAD+ 2-oxidoreductase (EC 1.1.1.110, 1.1.1.222), encoded by HFBJIN_08140.
- NADP + HPL ⇌ H+ + NADPH + p-hydroxyphenylpyruvate in the cytosol. 4-Hydroxyphenyllactate:NADP+ oxidoreductase (EC 1.1.1.110, 1.1.1.222), encoded by HFBJIN_08140.
- NADP + (R)-3-(4-Hydroxyphenyl)lactate ⇌ H+ + NADPH + p-hydroxyphenylpyruvate in the cytosol. (R)-3-(4-hydroxyphenyl)lactate:NADP+ 2-oxidoreductase (EC 1.1.1.110, 1.1.1.222), encoded by HFBJIN_08140.